Starch and sucrose metabolism in an organism or community that the file does not name
Subsystem of BC07LN_41 (blhansen/GEM_method_review), a genome-scale metabolic model of an organism or community that the file does not name. It holds 5 reactions and 10 genes.
The model file names no subsystems; reactions are grouped by the subsystem or pathway that their identifiers have in BiGG, VMH, KEGG or MetaCyc, so a group may be only a fragment of its pathway.

1. alpha-amylase, extracellular (strch1 -> strch2)
   8 H2O + starch, structure 1 (1,6-{7[1,4-Glc], 4[1,4-Glc]}) → 8 D-glucopyranose + starch, structure 2 (1,6-{2[1,4-Glc], [1,4-Glc]})  (extracellular space)
   Genes: HGNC:478 or HGNC:476 or HGNC:474 or HGNC:475 or HGNC:474 or HGNC:477

2. oligo-1,6-glucosidase (strch2 ->strch3), extracellular
   H2O + starch, structure 2 (1,6-{2[1,4-Glc], [1,4-Glc]}) → D-glucopyranose + maltose  (extracellular space)
   Genes: HGNC:10856

3. alpha-glucosidase, extracellular, EC 3.2.1.20
   H2O + maltose → 2 D-glucopyranose  (extracellular space)
   Genes: HGNC:7043

4. alpha-amylase, extracellular (glygn2 -> glygn4)
   glycogen, structure 2 (glycogenin-1,6-{7[1,4-Glc], 4[1,4-Glc]}) + 8 H2O → 8 D-glucopyranose + glycogen, structure 4 (glycogenin-1,6-{2[1,4-Glc], [1,4-Glc]})  (extracellular space)
   Genes: HGNC:478 or HGNC:476 or HGNC:474 or HGNC:475 or HGNC:474 or HGNC:477

5. UDPglucose pyrophosphohydrolase, EC 3.6.1.45, 3.6.1.8, 3.6.1.9
   H2O + UDP-D-glucose(2-) → alpha-D-glucose 1-phosphate(2-) + 2 H+ + UMP(2-)  (cytoplasm)
   Genes: HGNC:3356 or HGNC:3357 or HGNC:3358

Genes: HGNC:478, HGNC:476, HGNC:474, HGNC:475, HGNC:477, HGNC:7043, HGNC:10856, HGNC:3356, HGNC:3357, HGNC:3358